Pathway: Biosynthesis of nucleotide sugars - Pseudomonas sichuanensis
KEGG pathway psih01250
Organism: Pseudomonas sichuanensis (Prokaryotes > Bacteria > other Gammaproteobacteria > Pseudomonas)
The steps and any description are KEGG's general ones. This genome's genes are matched to them by orthology.
Class: Pathway map

UDP-MurNAc biosynthesis, Fru-6P => UDP-MurNAc (module M00995, complete in this genome)
1. D-Fructose 6-phosphate => D-Glucosamine 6-phosphate. L-Glutamine + D-Fructose 6-phosphate <=> L-Glutamate + D-Glucosamine 6-phosphate (R00768, EC 2.6.1.16). Catalysed by glutamine---fructose-6-phosphate transaminase (isomerizing): glmS (LOY51_26805).
2. D-Glucosamine 6-phosphate => alpha-D-Glucosamine 1-phosphate. alpha-D-Glucosamine 1-phosphate <=> D-Glucosamine 6-phosphate (R02060, EC 5.4.2.10). Catalysed by phosphoglucosamine mutase: glmM (LOY51_03805).
3. alpha-D-Glucosamine 1-phosphate => N-Acetyl-alpha-D-glucosamine 1-phosphate. Acetyl-CoA + alpha-D-Glucosamine 1-phosphate <=> CoA + N-Acetyl-alpha-D-glucosamine 1-phosphate (R05332, EC 2.3.1.157). Catalysed by bifunctional UDP-N-acetylglucosamine pyrophosphorylase / glucosamine-1-phosphate N-acetyltransferase: glmU (LOY51_26815).
4. N-Acetyl-alpha-D-glucosamine 1-phosphate => UDP-N-acetyl-alpha-D-glucosamine. UTP + N-Acetyl-alpha-D-glucosamine 1-phosphate <=> Diphosphate + UDP-N-acetyl-alpha-D-glucosamine (R00416, EC 2.7.7.23). Catalysed by bifunctional UDP-N-acetylglucosamine pyrophosphorylase / glucosamine-1-phosphate N-acetyltransferase: glmU.
5. UDP-N-acetyl-alpha-D-glucosamine => UDP-N-acetyl-3-(1-carboxyvinyl)-D-glucosamine. Phosphoenolpyruvate + UDP-N-acetyl-alpha-D-glucosamine <=> UDP-N-acetyl-3-(1-carboxyvinyl)-D-glucosamine + Orthophosphate (R00660, EC 2.5.1.7). Catalysed by UDP-N-acetylglucosamine 1-carboxyvinyltransferase: murA (LOY51_21585).
6. UDP-N-acetyl-3-(1-carboxyvinyl)-D-glucosamine => UDP-N-acetylmuramate. UDP-N-acetylmuramate + NAD+ <=> UDP-N-acetyl-3-(1-carboxyvinyl)-D-glucosamine + NADH + H+ (R03191, EC 1.3.1.98). Catalysed by UDP-N-acetylmuramate dehydrogenase: murB (LOY51_07960). Alternatively: UDP-N-acetylmuramate + NADP+ <=> UDP-N-acetyl-3-(1-carboxyvinyl)-D-glucosamine + NADPH + H+ (R03192, EC 1.3.1.98). Catalysed by UDP-N-acetylmuramate dehydrogenase: murB.

CMP-KDO biosynthesis, ribulose-5P => CMP-KDO (module M00063, complete in this genome)
1. D-Ribulose 5-phosphate => D-Arabinose 5-phosphate. D-Arabinose 5-phosphate <=> D-Ribulose 5-phosphate (R01530, EC 5.3.1.13). Catalysed by arabinose-5-phosphate isomerase: LOY51_21620.
2. D-Arabinose 5-phosphate => 3-Deoxy-D-manno-octulosonate 8-phosphate. 3-Deoxy-D-manno-octulosonate 8-phosphate + Orthophosphate <=> Phosphoenolpyruvate + D-Arabinose 5-phosphate + H2O (R03254, EC 2.5.1.55). Catalysed by 2-dehydro-3-deoxyphosphooctonate aldolase (KDO 8-P synthase): kdsA (LOY51_20830).
3. 3-Deoxy-D-manno-octulosonate 8-phosphate => 3-Deoxy-D-manno-octulosonate. 3-Deoxy-D-manno-octulosonate 8-phosphate + H2O <=> 3-Deoxy-D-manno-octulosonate + Orthophosphate (R03350, EC 3.1.3.45). Catalysed by 3-deoxy-D-manno-octulosonate 8-phosphate phosphatase (KDO 8-P phosphatase): LOY51_21625.
4. 3-Deoxy-D-manno-octulosonate => CMP-3-deoxy-D-manno-octulosonate. CTP + 3-Deoxy-D-manno-octulosonate <=> Diphosphate + CMP-3-deoxy-D-manno-octulosonate (R03351, EC 2.7.7.38). Catalysed by 3-deoxy-manno-octulosonate cytidylyltransferase (CMP-KDO synthetase): kdsB (LOY51_07950).

dTDP-L-Rha biosynthesis, Glc-1P => dTDP-L-Rha (module M00793, complete in this genome)
1. D-Glucose 1-phosphate => dTDP-glucose. dTTP + D-Glucose 1-phosphate <=> Diphosphate + dTDP-glucose (R02328, EC 2.7.7.24). Catalysed by glucose-1-phosphate thymidylyltransferase: rfbA (LOY51_01515), rfbA (LOY51_25330).
2. dTDP-glucose => dTDP-4-oxo-6-deoxy-D-glucose. dTDP-glucose <=> dTDP-4-oxo-6-deoxy-D-glucose + H2O (R06513, EC 4.2.1.46). Catalysed by dTDP-glucose 4,6-dehydratase: rfbB (LOY51_01520), rfbB (LOY51_25325).
3. dTDP-4-oxo-6-deoxy-D-glucose <=> dTDP-4-dehydro-beta-L-rhamnose (R06514, EC 5.1.3.13). Catalysed by dTDP-4-dehydrorhamnose 3,5-epimerase: rfbC (LOY51_01510).
4. dTDP-4-dehydro-beta-L-rhamnose => dTDP-L-rhamnose. dTDP-L-rhamnose + NADP+ <=> dTDP-4-dehydro-beta-L-rhamnose + NADPH + H+ (R02777, EC 1.1.1.133). Catalysed by dTDP-4-dehydrorhamnose reductase: rfbD (LOY51_01505), LOY51_03015, LOY51_07475.

GDP-DDmanHep biosynthesis, sedoheptulose-7P => GDP-DDmanHep (module M01028, complete in this genome)
1. Sedoheptulose 7-phosphate <=> D-glycero-alpha-D-manno-Heptose 7-phosphate (R09769, EC 5.3.1.28). Catalysed by D-sedoheptulose 7-phosphate isomerase: LOY51_04900.
2. D-glycero-alpha-D-manno-Heptose 7-phosphate => D-glycero-alpha-D-manno-Heptose 1,7-bisphosphate. D-glycero-alpha-D-manno-Heptose 7-phosphate + ATP <=> D-glycero-alpha-D-manno-Heptose 1,7-bisphosphate + ADP (R09770, EC 2.7.1.168). Catalysed by D-glycero-alpha-D-manno-heptose-7-phosphate kinase: LOY51_19410.
3. D-glycero-alpha-D-manno-Heptose 1,7-bisphosphate => D-glycero-alpha-D-manno-Heptose 1-phosphate. D-glycero-alpha-D-manno-Heptose 1,7-bisphosphate + H2O <=> D-glycero-alpha-D-manno-Heptose 1-phosphate + Orthophosphate (R09771, EC 3.1.3.83). Catalysed by D-glycero-D-manno-heptose 1,7-bisphosphate phosphatase: gmhB (LOY51_00075).
4. D-glycero-alpha-D-manno-Heptose 1-phosphate => GDP-D-glycero-alpha-D-manno-heptose. D-glycero-alpha-D-manno-Heptose 1-phosphate + GTP <=> GDP-D-glycero-alpha-D-manno-heptose + Diphosphate (R09772, EC 2.7.7.71). Catalysed by D-glycero-alpha-D-manno-heptose 1-phosphate guanylyltransferase: LOY51_19415.

UDP-MurNAc biosynthesis, anhMurNAc => UDP-MurNAc (module M00996, complete in this genome)
1. 1,6-Anhydro-N-acetyl-beta-muramate => N-Acetylmuramic acid 6-phosphate. ATP + 1,6-Anhydro-N-acetyl-beta-muramate + H2O <=> ADP + N-Acetylmuramic acid 6-phosphate (R12755, EC 2.7.1.170). Catalysed by anhydro-N-acetylmuramic acid kinase: LOY51_02425.
2. N-Acetylmuramic acid 6-phosphate => N-Acetylmuramate. N-Acetylmuramic acid 6-phosphate + H2O <=> N-Acetylmuramate + Orthophosphate (R11785, EC 3.1.3.105). Catalysed by N-acetyl-D-muramate 6-phosphate phosphatase: mupP (LOY51_07310).
3. N-Acetylmuramate => N-Acetylmuramic acid alpha-1-phosphate. N-Acetylmuramate + ATP <=> N-Acetylmuramic acid alpha-1-phosphate + ADP (R11024, EC 2.7.1.221). Catalysed by N-acetylmuramate 1-kinase: LOY51_02285.
4. N-Acetylmuramic acid alpha-1-phosphate => UDP-N-acetylmuramate. N-Acetylmuramic acid alpha-1-phosphate + UTP <=> UDP-N-acetylmuramate + Diphosphate (R11025, EC 2.7.7.99). Catalysed by N-acetyl-alpha-D-muramate 1-phosphate uridylyltransferase: LOY51_02290.

UDP-Glc biosynthesis, Glc => UDP-Glc (module M00549, complete in this genome)
1. alpha-D-Glucose => alpha-D-Glucose 6-phosphate. ATP + alpha-D-Glucose <=> ADP + alpha-D-Glucose 6-phosphate (R01786, EC 2.7.1.2). Catalysed by glucokinase: LOY51_21390.
2. alpha-D-Glucose 6-phosphate => D-Glucose 1-phosphate. D-Glucose 1-phosphate <=> alpha-D-Glucose 6-phosphate (R00959, EC 5.4.2.2). Catalysed by phosphoglucomutase: pgm (LOY51_14635).
3. D-Glucose 1-phosphate => UDP-glucose. UTP + D-Glucose 1-phosphate <=> Diphosphate + UDP-glucose (R00289, EC 2.7.7.9). Catalysed by UTP--glucose-1-phosphate uridylyltransferase: galU (LOY51_17960).

UDP-QuiNAc biosynthesis, UDP-GlcNAc => UDP-QuiNAc (module M01009, complete in this genome)
1. UDP-N-acetyl-alpha-D-glucosamine => UDP-2-acetamido-4-dehydro-2,6-dideoxyglucose. UDP-N-acetyl-alpha-D-glucosamine <=> UDP-2-acetamido-4-dehydro-2,6-dideoxyglucose + H2O (R10266, EC 4.2.1.135). Catalysed by UDP-N-acetylglucosamine 4,6-dehydratase: LOY51_07505.
2. UDP-2-acetamido-4-dehydro-2,6-dideoxyglucose => UDP-2-acetamido-2,6-dideoxy-alpha-D-glucose. UDP-2-acetamido-4-dehydro-2,6-dideoxyglucose + NADPH + H+ <=> UDP-2-acetamido-2,6-dideoxy-alpha-D-glucose + NADP+ (R12556, EC 1.1.1.426). Catalysed by UDP-N-acetyl-alpha-D-quinovosamine dehydrogenase: LOY51_07495. Alternatively: UDP-2-acetamido-4-dehydro-2,6-dideoxyglucose + NADH + H+ <=> UDP-2-acetamido-2,6-dideoxy-alpha-D-glucose + NAD+ (R12760, EC 1.1.1.426). Catalysed by UDP-N-acetyl-alpha-D-quinovosamine dehydrogenase: LOY51_07495.

UDP-GlcA/GalA biosynthesis, UDP-Glc => UDP-GlcA => UDP-GalA (module M00999, complete in this genome)
1. UDP-glucose => UDP-glucuronate. UDP-glucose + H2O + 2 NAD+ <=> UDP-glucuronate + 2 NADH + 2 H+ (R00286, EC 1.1.1.22). Catalysed by UDPglucose 6-dehydrogenase: LOY51_14650.
2. UDP-glucuronate <=> UDP-D-galacturonate (R01385, EC 5.1.3.6). Catalysed by UDP-glucuronate 4-epimerase: LOY51_14655.

ADP-LDmanHep biosynthesis, sedoheptulose-7P => ADP-LDmanHep (module M00064, partly present)
1. Sedoheptulose 7-phosphate <=> D-glycero-beta-D-manno-Heptose 7-phosphate (R05645, EC 5.3.1.28). Catalysed by D-sedoheptulose 7-phosphate isomerase: LOY51_04900.
2. D-glycero-beta-D-manno-Heptose 7-phosphate => D-glycero-beta-D-manno-Heptose 1,7-bisphosphate. ATP + D-glycero-beta-D-manno-Heptose 7-phosphate <=> ADP + D-glycero-beta-D-manno-Heptose 1,7-bisphosphate (R05646, EC 2.7.1.167). Catalysed by D-beta-D-heptose 7-phosphate kinase / D-beta-D-heptose 1-phosphate adenosyltransferase: hldE (LOY51_24450).
3. D-glycero-beta-D-manno-Heptose 1,7-bisphosphate => D-glycero-beta-D-manno-Heptose 1-phosphate. D-glycero-beta-D-manno-Heptose 1,7-bisphosphate + H2O <=> D-glycero-beta-D-manno-Heptose 1-phosphate + Orthophosphate (R05647, EC 3.1.3.82). Catalysed by D-glycero-D-manno-heptose 1,7-bisphosphate phosphatase: gmhB.
4. D-glycero-beta-D-manno-Heptose 1-phosphate => ADP-D-glycero-beta-D-manno-heptose. ATP + D-glycero-beta-D-manno-Heptose 1-phosphate <=> Diphosphate + ADP-D-glycero-beta-D-manno-heptose (R05644, EC 2.7.7.70). Catalysed by D-beta-D-heptose 7-phosphate kinase / D-beta-D-heptose 1-phosphate adenosyltransferase: hldE.
5. ADP-D-glycero-beta-D-manno-heptose => ADP-L-glycero-beta-D-manno-heptose. Reaction R05176. No gene is listed for this step.

CDP-Tyv biosynthesis, Glc-1P => CDP-Par => CDP-Tyv (module M01029, partly present)
1. D-Glucose 1-phosphate => CDP-glucose. CTP + D-Glucose 1-phosphate <=> Diphosphate + CDP-glucose (R00956, EC 2.7.7.33). Catalysed by glucose-1-phosphate cytidylyltransferase: rfbF (LOY51_19430).
2. CDP-glucose => CDP-4-dehydro-6-deoxy-D-glucose. CDP-glucose <=> CDP-4-dehydro-6-deoxy-D-glucose + H2O (R02426, EC 4.2.1.45). Catalysed by CDP-glucose 4,6-dehydratase: rfbG (LOY51_19425).
3. CDP-4-dehydro-6-deoxy-D-glucose => CDP-4-dehydro-3,6-dideoxy-D-glucose. CDP-4-dehydro-3,6-dideoxy-D-glucose + NAD+ + H2O <=> CDP-4-dehydro-6-deoxy-D-glucose + NADH + H+ (R03391, EC 1.17.1.1). Catalysed by CDP-4-dehydro-6-deoxyglucose reductase, E3: LOY51_01090; CDP-4-dehydro-6-deoxyglucose reductase, E1: rfbH (LOY51_19420). Alternatively: CDP-4-dehydro-3,6-dideoxy-D-glucose + NADP+ + H2O <=> CDP-4-dehydro-6-deoxy-D-glucose + NADPH + H+ (R03392, EC 1.17.1.1). Catalysed by CDP-4-dehydro-6-deoxyglucose reductase, E3: LOY51_01090; CDP-4-dehydro-6-deoxyglucose reductase, E1: rfbH.
4. CDP-4-dehydro-3,6-dideoxy-D-glucose => CDP-3,6-dideoxy-D-glucose. Reaction R04265. No gene is listed for this step.
5. CDP-3,6-dideoxy-D-glucose => CDP-3,6-dideoxy-D-mannose. Reaction R04266. No gene is listed for this step.

UDP-ManNAc3NAcA biosynthesis, UDP-GlcNAc => UDP-ManNAc3NAcA (module M01035, partly present)
1. UDP-N-acetyl-alpha-D-glucosamine => UDP-N-acetyl-2-amino-2-deoxy-D-glucuronate. UDP-N-acetyl-alpha-D-glucosamine + 2 NAD+ + H2O <=> UDP-N-acetyl-2-amino-2-deoxy-D-glucuronate + 2 NADH + 2 H+ (R00421, EC 1.1.1.136). Catalysed by UDP-N-acetyl-D-glucosamine dehydrogenase: wbpA (LOY51_07385).
2. UDP-N-acetyl-2-amino-2-deoxy-D-glucuronate => UDP-2-acetamido-2-deoxy-alpha-D-ribo-hex-3-uluronate. UDP-N-acetyl-2-amino-2-deoxy-D-glucuronate + NAD+ <=> UDP-2-acetamido-2-deoxy-alpha-D-ribo-hex-3-uluronate + NADH + H+ (R10140, EC 1.1.1.335). Catalysed by UDP-N-acetyl-2-amino-2-deoxyglucuronate dehydrogenase: LOY51_07390.
3. UDP-2-acetamido-2-deoxy-alpha-D-ribo-hex-3-uluronate => UDP-2-acetamido-3-amino-2,3-dideoxy-alpha-D-glucuronate. UDP-2-acetamido-2-deoxy-alpha-D-ribo-hex-3-uluronate + L-Glutamate <=> UDP-2-acetamido-3-amino-2,3-dideoxy-alpha-D-glucuronate + 2-Oxoglutarate (R10141, EC 2.6.1.98). Catalysed by UDP-2-acetamido-2-deoxy-ribo-hexuluronate aminotransferase: LOY51_07400.
4. UDP-2-acetamido-3-amino-2,3-dideoxy-alpha-D-glucuronate => UDP-2,3-diacetamido-2,3-dideoxy-alpha-D-glucuronate. Acetyl-CoA + UDP-2-acetamido-3-amino-2,3-dideoxy-alpha-D-glucuronate <=> CoA + UDP-2,3-diacetamido-2,3-dideoxy-alpha-D-glucuronate (R10100, EC 2.3.1.201). Catalysed by UDP-2-acetamido-3-amino-2,3-dideoxy-glucuronate N-acetyltransferase: LOY51_07395.
5. UDP-2,3-diacetamido-2,3-dideoxy-alpha-D-glucuronate => UDP-2,3-diacetamido-2,3-dideoxy-alpha-D-mannuronate. Reaction R09600. No gene is listed for this step.

UDP-L-FucNAc biosynthesis, UDP-GlcNAc => UDP-L-FucNAc (module M00923, partly present)
1. UDP-N-acetyl-alpha-D-glucosamine => UDP-2-acetamido-2,6-dideoxy-beta-L-arabino-hexos-4-ulose. UDP-N-acetyl-alpha-D-glucosamine <=> UDP-2-acetamido-2,6-dideoxy-beta-L-arabino-hexos-4-ulose + H2O (R09697, EC 4.2.1.115). Catalysed by UDP-N-acetylglucosamine 4,6-dehydratase: LOY51_07485.
2. UDP-2-acetamido-2,6-dideoxy-beta-L-arabino-hexos-4-ulose => UDP-2-acetamido-2,6-dideoxy-beta-L-lyxo-4-hexulose. Reaction R12553. No gene is listed for this step.
3. UDP-2-acetamido-2,6-dideoxy-beta-L-lyxo-4-hexulose => UDP-2-acetamido-2,6-dideoxy-beta-L-talose. Reaction R12552. No gene is listed for this step.
4. UDP-2-acetamido-2,6-dideoxy-beta-L-talose <=> UDP-N-acetyl-beta-L-fucosamine (R10676, EC 5.1.3.28). Catalysed by UDP-N-acetyl-L-fucosamine synthase: wecB (LOY51_07490).

GDP-Man biosynthesis, Fru-6P => GDP-Man (module M01000, partly present)
1. D-Fructose 6-phosphate <=> D-Mannose 6-phosphate. D-Mannose 6-phosphate <=> D-Fructose 6-phosphate (R00772, EC 5.3.1.8). Catalysed by mannose-1-phosphate guanylyltransferase / mannose-6-phosphate isomerase: LOY51_04650.
2. D-Mannose 6-phosphate => D-Mannose 1-phosphate. Reaction R01818. No gene is listed for this step.
3. D-Mannose 1-phosphate => GDP-mannose. GTP + D-Mannose 1-phosphate <=> Diphosphate + GDP-mannose (R00885, EC 2.7.7.13). Catalysed by mannose-1-phosphate guanylyltransferase / mannose-6-phosphate isomerase: LOY51_04650.

Further reactions
- dTDP-4-oxo-6-deoxy-D-glucose => dTDP-4-amino-4,6-dideoxy-D-galactose. dTDP-4-amino-4,6-dideoxy-D-galactose + 2-Oxoglutarate <=> dTDP-4-oxo-6-deoxy-D-glucose + L-Glutamate (R04438, EC 2.6.1.59). Catalysed by dTDP-4-amino-4,6-dideoxygalactose transaminase: rffA (LOY51_25335).
- dTDP-4-amino-4,6-dideoxy-D-glucose => dTDP-4-acetamido-4,6-dideoxy-D-glucose. Acetyl-CoA + dTDP-4-amino-4,6-dideoxy-D-glucose <=> CoA + dTDP-4-acetamido-4,6-dideoxy-D-glucose (R10174, EC 2.3.1.209). Catalysed by dTDP-4-amino-4,6-dideoxy-D-glucose acyltransferase: LOY51_25355.
- UDP-N-acetyl-alpha-D-glucosamine <=> UDP-N-acetyl-D-mannosamine (R00420, EC 5.1.3.14). Catalysed by UDP-N-acetylglucosamine 2-epimerase (non-hydrolysing): wecB, wecB (LOY51_13505), wecB (LOY51_14045).
- UDP-glucose <=> UDP-alpha-D-galactose (R00291, EC 5.1.3.2). Catalysed by UDP-glucose 4-epimerase: LOY51_03020, galE (LOY51_12540).
- GDP-mannose => GDP-D-mannuronate. GDP-mannose + H2O + 2 NAD+ <=> GDP-D-mannuronate + 2 NADH + 2 H+ (R00880, EC 1.1.1.132). Catalysed by GDP-mannose 6-dehydrogenase: LOY51_04705.
- alpha-D-Glucose 6-phosphate <=> D-Fructose 6-phosphate (R13199, EC 5.3.1.9). Catalysed by glucose-6-phosphate isomerase: pgi (LOY51_03895).
- N-Acetyl-D-glucosamine => N-Acetyl-alpha-D-glucosamine 1-phosphate. N-Acetyl-D-glucosamine + ATP <=> N-Acetyl-alpha-D-glucosamine 1-phosphate + ADP (R08968, EC 2.7.1.162, 2.7.1.-). Catalysed by N-acetylmuramate 1-kinase: LOY51_02285.

Modules complete in this genome
- CMP-KDO biosynthesis, ribulose-5P => CMP-KDO (M00063)
- UDP-Glc biosynthesis, Glc => UDP-Glc (M00549)
- dTDP-L-Rha biosynthesis, Glc-1P => dTDP-L-Rha (M00793)
- UDP-GlcNAc biosynthesis, prokaryotes, Fru-6P => UDP-GlcNAc (M00909)
- UDP-MurNAc biosynthesis, Fru-6P => UDP-MurNAc (M00995)
- GDP-DDmanHep biosynthesis, sedoheptulose-7P => GDP-DDmanHep (M01028)
- UDP-GlcA/GalA biosynthesis, UDP-Glc => UDP-GlcA => UDP-GalA (M00999)
- UDP-QuiNAc biosynthesis, UDP-GlcNAc => UDP-QuiNAc (M01009)
- UDP-MurNAc biosynthesis, anhMurNAc => UDP-MurNAc (M00996)
